One subsystem of AGORA2 Bacillus cereus VD021, a genome-scale metabolic model of Bacillus cereus VD021, version 2.01: 24 reactions and 54 genes.

1. aldehyde dehydrogenase (aminoacetaldehyde, nad[c]), EC 1.2.1.3
   Aminoacetaldehyde + H2O + NAD+ ⇌ Glycine + 2 H+ + NADH  (cytosol)
   Genes: IIC_RS04675 or IIC_RS11155 or WP_016101514.1 or WP_016101256.1 or IIC_RS05075

2. (R)-Acetoin racemase
   (R)-Acetoin ⇌ (S)-Acetoin  (cytosol)
   Genes: WP_002014505.1 or IIC_RS02990

3. (S)-alpha-hydroxyglutarate dehydrogenase
   NAD+ + (S)-2-Hydroxyglutarate ⇌ 2-Oxoglutarate + H+ + NADH  (cytosol)
   Genes: WP_016101488.1

4. 2-Oxogluterate synthase, EC 1.2.4.2, 1.8.1.4, 2.3.1.61
   CO2 + NADH + Succinyl-CoA → 2-Oxoglutarate + CoA + NAD+  (cytosol)
   Genes: IIC_RS11250 or IIC_RS11255

5. alcohol dehydrogenase (glycerol), EC 1.1.1.1
   D-Glyceraldehyde + H+ + NADH ⇌ Glycerol + NAD+  (cytosol)
   Genes: WP_002141613.1 or IIC_RS00475 or WP_012260483.1 or IIC_RS17365 or WP_016101887.1 or WP_016101759.1 or IIC_RS15350

6. alcohol dehydrogenase (butanol), EC 1.1.1.-
   butanol + NAD+ ⇌ Butanal + H+ + NADH  (cytosol)
   Genes: unknown gene and (IIC_RS03980 or WP_016100801.1)

7. S lactate acetaldehyde lyase formate forming
   L-lactate → Acetaldehyde + Formate  (cytosol)
   Genes: IIC_RS28225

8. acetaldehyde dehydrogenase (acetylating), EC 1.2.1.10
   Acetaldehyde + CoA + NAD+ ⇌ Acetyl-CoA + H+ + NADH  (cytosol)
   Genes: IIC_RS00475

9. Acetyl-CoA:carbon-dioxide ligase (ADP-forming), EC 6.4.1.2
   Acetyl-CoA + Carboxybiotin-carboxyl-carrier protein → Holocarboxylase (biotin covalent bound to Lys residue of apoC) + Malonyl-CoA  (cytosol)
   Genes: IIC_RS26180 and (IIC_RS26185 or IIC_RS12840)

10. phosphotransacetylase, EC 2.3.1.8
   Acetyl-CoA + phosphate ⇌ Acetyl phosphate + CoA  (cytosol)
   Genes: WP_002016367.1 or IIC_RS20870

11. acetate kinase, EC 2.7.2.1
   Acetate + ATP ⇌ Acetyl phosphate + ADP  (cytosol)
   Genes: WP_002015546.1 or IIC_RS26000

12. L-Lactate dehydrogenase, irreversible
   2 Ferricytochrome c + L-lactate → 2 Ferrocytochrome C + 2 H+ + Pyruvate  (cytosol)
   Genes: IIC_RS19110 or WP_002143576.1 or IIC_RS28475 or IIC_RS24765 or WP_016103176.1 or WP_016102226.1

13. 2-aceto-2-hydroxybutanoate synthase, EC 2.2.1.6
   2-Oxobutanoate + H+ + Pyruvate → (S)-2-Aceto-2-hydroxybutanoate + CO2  (cytosol)
   Genes: WP_002125517.1 or WP_002140967.1

14. D-Lactate Dehydrogenase, EC 1.1.1.28
   D-lactate + NAD+ ⇌ H+ + NADH + Pyruvate  (cytosol)

15. pyruvate formate lyase, EC 2.3.1.54
   CoA + Pyruvate → Acetyl-CoA + Formate  (cytosol)
   Genes: IIC_RS29610 or IIC_RS29615

16. pyruvate oxidase, EC 1.2.2.2
   H2O + Pyruvate + Ubiquinone-8 → Acetate + CO2 + Ubiquinol-8  (cytosol)
   Genes: IIC_RS16830

17. pyruvate decarboxylase, EC 4.1.1.1
   H+ + Pyruvate → Acetaldehyde + CO2  (cytosol)
   Genes: IIC_RS15620 or IIC_RS15620

18. pyruvate oxidase, EC 1.2.3.3
   H+ + O2 + phosphate + Pyruvate → Acetyl phosphate + CO2 + Hydrogen peroxide  (cytosol)
   Genes: WP_016102050.1

19. L-Lactate dehydrogenase (ubiquinone), EC 1.1.2.3
   L-lactate + Ubiquinone-8 → Pyruvate + Ubiquinol-8  (cytosol)
   Genes: IIC_RS19110 or WP_002143576.1 or IIC_RS28475 or WP_016103176.1 or IIC_RS24765 or WP_016102226.1

20. L-Lactate dehydrogenase (menaquinone), EC 1.1.2.3
   L-lactate + Menaquinone 8 → Menaquinol 8 + Pyruvate  (cytosol)
   Genes: IIC_RS24765 or WP_016103176.1 or WP_016102226.1 or WP_002143576.1 or IIC_RS19110 or IIC_RS28475

21. Malic Enzyme (NADP), EC 1.1.1.40
   L-malate + NADP+ → CO2 + NADPH + Pyruvate  (cytosol)
   Genes: IIC_RS15000 or IIC_RS26170

22. Methylglyoxal Synthase, EC 4.2.3.3
   Dihydroxyacetone phosphate → methylglyoxal + phosphate  (cytosol)
   Genes: WP_000684753.1 or IIC_RS09885

23. Lactoylglutathione Lyase, EC 4.4.1.5
   Reduced glutathione + methylglyoxal → (R)-S-lactoylglutathionate(1-)  (cytosol)
   Genes: WP_002029946.1 or IIC_RS06405 or IIC_RS13760 or IIC_RS06980 or IIC_RS20025 or WP_016101082.1 or WP_016101174.1

24. Hydroxyacylglutathione Hydrolase, EC 3.1.2.6
   H2O + (R)-S-lactoylglutathionate(1-) → Reduced glutathione + H+ + D-lactate  (cytosol)
   Genes: WP_016101763.1 or WP_016101976.1 or IIC_RS01590

Genes: IIC_RS04675, IIC_RS11155, WP_016101514.1, WP_016101256.1, IIC_RS05075, IIC_RS00475, IIC_RS26180, IIC_RS26185, IIC_RS12840, WP_002125517.1, WP_002140967.1, WP_002015546.1, IIC_RS26000, WP_002014505.1, IIC_RS02990, WP_016101488.1, IIC_RS11250, IIC_RS11255, WP_002141613.1, WP_012260483.1, IIC_RS17365, WP_016101887.1, WP_016101759.1, IIC_RS15350, IIC_RS03980, WP_016100801.1, WP_016101763.1, WP_016101976.1, IIC_RS01590, IIC_RS28225, WP_002029946.1, IIC_RS06405, IIC_RS13760, IIC_RS06980, IIC_RS20025, WP_016101082.1, WP_016101174.1, IIC_RS19110, WP_002143576.1, IIC_RS28475, IIC_RS24765, WP_016103176.1, WP_016102226.1, IIC_RS15000, IIC_RS26170, WP_000684753.1, IIC_RS09885, IIC_RS29610, IIC_RS29615, IIC_RS16830, WP_002016367.1, IIC_RS20870, IIC_RS15620, WP_016102050.1

Subsystem: Pyruvate metabolism